KBase model GCF_000012425.1: Lysine biosynthesis
Organism: Dechloromonas aromatica RCB
9 reactions and 8 genes.
The model file names no subsystems; reactions are grouped by the subsystem or pathway that their identifiers have in BiGG, VMH, KEGG or MetaCyc, so a group may be only a fragment of its pathway.

1. rxn03012 (rxn03012_c0), EC 3.5.99.-
   L-2-Amino-6-oxopimelate -> H2O + H+ + tetrahydrodipicolinate  (cytosol)
   KEGG R04336

2. Succinyl-CoA:2,3,4,5-tetrahydropyridine-2,6-dicarboxylate N-succinyltransferase (rxn03031_c0), EC 2.3.1.117
   CoA + N-Succinyl-L-2-amino-6-oxopimelate -> H2O + Succinyl-CoA + tetrahydrodipicolinate  (cytosol)
   Genes: DARO_RS08905
   KEGG R04365

3. acetyl-CoA:2-oxoglutarate C-acetyltransferase (thioester-hydrolysing, carboxymethyl forming) (rxn00202_c0), EC 2.3.3.14, 4.1.3.21
   H2O + Acetyl-CoA + 2-Oxoglutarate -> CoA + H+ + Homocitrate  (cytosol)
   Genes: DARO_RS07250
   KEGG R00271

4. N-Succinyl-LL-2,6-diaminoheptanedioate amidohydrolase (rxn01973_c0), EC 3.5.1.18
   H2O + N-Succinyl-L-2,6-diaminopimelate <-> Succinate + LL-2,6-Diaminopimelate  (cytosol)
   Genes: DARO_RS08895
   KEGG R02734

5. LL-2,6-Diaminoheptanedioate 2-epimerase (rxn01974_c0), EC 5.1.1.7
   LL-2,6-Diaminopimelate <-> meso-2,6-Diaminopimelate  (cytosol)
   Genes: DARO_RS01035
   KEGG R02735

6. UDP-N-acetylmuramoyl-L-alanyl-D-glutamate:(L)-meso-2,6-diaminoheptanedioate gamma-ligase (ADP-forming) (rxn02011_c0), EC 6.3.2.13
   ATP + meso-2,6-Diaminopimelate + UDP-N-acetylmuramoyl-L-alanyl-D-glutamate -> ADP + Phosphate + H+ + UDP-N-acetylmuramoyl-L-alanyl-D-gamma-glutamyl-meso-2-6-diaminopimelate  (cytosol)
   Genes: DARO_RS17880
   KEGG R02788

7. UDP-N-acetylmuramoyl-L-alanyl-D-glutamyl-meso-2,6-diaminoheptanedioate:D-alanyl-D-alanine ligase(ADP-forming) (rxn03164_c0), EC 6.3.2.10, 6.3.2.15
   ATP + Ala-Ala + UDP-N-acetylmuramoyl-L-alanyl-D-gamma-glutamyl-meso-2-6-diaminopimelate -> ADP + Phosphate + H+ + UDP-N-acetylmuramoyl-L-alanyl-D-glutamyl-6-carboxy-L-lysyl-D-alanyl- D-alanine  (cytosol)
   KEGG R04617

8. meso-2,6-diaminoheptanedioate carboxy-lyase (L-lysine-forming) (rxn00313_c0), EC 4.1.1.20
   H+ + meso-2,6-Diaminopimelate -> CO2 + L-Lysine  (cytosol)
   Genes: DARO_RS01115 and DARO_RS08480 and DARO_RS12525
   KEGG R00451

9. 2,3,4,5-Tetrahydrodipicolinate:NADP+ oxidoreductase (rxn02929_c0), EC 1.3.1.26
   NADPH + H+ + Dihydrodipicolinate -> NADP + tetrahydrodipicolinate  (cytosol)
   KEGG R04199

Genes: DARO_RS01035, DARO_RS17880, DARO_RS01115, DARO_RS08480, DARO_RS12525, DARO_RS08905, DARO_RS07250, DARO_RS08895